Biotin metabolism in Aquifex aeolicus (strain VF5)
Subsystem of Path2Models BMID000000141549, a genome-scale metabolic model of Aquifex aeolicus (strain VF5). It holds 18 reactions and 16 genes.
The model assigns no subsystems; reactions are grouped by the KEGG pathway of their KEGG reaction, so a group may be only a fragment of its pathway. Arrows are two-way because the pipeline did not curate directions.

reaction | equation | compartment | EC | gene rule | PMID
MNXR48741_i: Biotinyl-5'-AMP:apo-[carboxylase] ligase (AMP-forming) | H(+) + AMP + Holo-[carboxylase] ⇌ biotinyl-5'-AMP + Apo-[carboxylase] | intracellular | 6.3.4.10, 6.3.4.11, 6.3.4.15, 6.3.4.9 | aq_566 | -
MNXR934_i: biotin:CoA ligase (AMP-forming) | H(+) + ATP + biotin ⇌ diphosphate(3-) + biotinyl-5'-AMP | intracellular | 6.2.1.11, 6.3.4.10, 6.3.4.11, 6.3.4.15, 6.3.4.9 | aq_566 | -
MNXR1141_i: 6-Carboxyhyxanoate:CoA ligase (AMP-forming) | diphosphate(3-) + AMP + pimeloyl-CoA(5-) ⇌ CoA + pimelate(2-) + ATP | intracellular | 6.2.1.14 | aq_1659 or MetaCyc_GJBH_1185_MONOMER | -
MNXR59220_i: dethiobiotin:sulfur sulfurtransferase | 2 H(+) + dethiobiotin(1-) + 2 S-adenosyl-L-methionine + 2 e(-) + a sulfur acceptor ⇌ biotin + 2 5'-deoxyadenosine + 2 L-methionine zwitterion | intracellular | 2.8.1.6 | aq_975 | -
MNXR1455_i: 7,8-Diaminononanoate:carbon-dioxide cyclo-ligase | 3 H(+) + dethiobiotin(1-) + ADP + phosphate ⇌ 7,8-diaminononanoate cation + CO(2) + ATP | intracellular | 6.3.3.3 | aq_557 or MetaCyc_GJBH_412_MONOMER | -
MNXR733_i: 6-Carboxyhexanoyl-CoA:L-alanine C-carboxyhexanoyltransferase (decarboxylating) | H(+) + L-alanine zwitterion + pimeloyl-CoA(5-) ⇌ 8-amino-7-oxononanoic acid zwitterion + CoA + CO(2) | intracellular | 2.3.1.47 | aq_626 or MetaCyc_GJBH_457_MONOMER | -
MNXR700_i: S-Adenosyl-L-methionine:8-amino-7-oxononanoate aminotransferase | 8-amino-7-oxononanoic acid zwitterion + S-adenosyl-L-methionine ⇌ 7,8-diaminononanoate cation + S-adenosyl-4-methylthio-2-oxobutanoate | intracellular | 2.6.1.62 | aq_170 or MetaCyc_GJBH_132_MONOMER | -
MNXR61376_i: RXN-11484.c | 8-amino-7-oxononanoic acid zwitterion + CO(2) + holo-[acyl-carrier protein] ⇌ Pimelyl-[acyl-carrier protein] + L-alanine zwitterion | intracellular | 2.3.1.47 | aq_626 | -
MNXR9407_i: pimelyl-[acyl-carrier protein] methyl ester hydrolase | Pimelyl-[acyl-carrier protein] + methanol ⇌ Pimelyl-[acyl-carrier protein] methyl ester + H2O | intracellular | 3.1.1.85 | aq_2138 | -
MNXR61374_i: pimelyl-[acyl-carrier protein]-methyl-ester:NADP+ oxidoreductase | H(+) + NADPH + Enoylpimeloyl-[acp] methyl ester ⇌ Pimelyl-[acyl-carrier protein] methyl ester + NADP(+) | intracellular | 1.3.1.10 | aq_1552 | -
MNXR61368_i: 3-hydroxyglutaryl-[acp]-methyl-ester:NADP+ oxidoreductase | H(+) + NADPH + 3-Ketoglutaryl-[acp] methyl ester ⇌ NADP(+) + 3-Hydroxyglutaryl-[acp] methyl ester | intracellular | 1.1.1.100 | aq_1716 | -
MNXR61369_i: 3-hydroxyglutaryl-[acp]-methyl-ester hydro-lyase | H2O + Enoylglutaryl-[acp] methyl ester ⇌ 3-Hydroxyglutaryl-[acp] methyl ester | intracellular | 4.2.1.59 | aq_056 | -
MNXR61370_i: glutaryl-[acp]-methyl-ester:NADP+ oxidoreductase | H(+) + NADPH + Enoylglutaryl-[acp] methyl ester ⇌ NADP(+) + Glutaryl-[acp] methyl ester | intracellular | 1.3.1.10 | aq_1552 | -
MNXR61371_i: glutaryl-[acp]-methyl-ester:malonyl-[acyl-carrier protein] C-acyltransferase (decarboxylating) | CO(2) + holo-[acyl-carrier protein] + 3-Ketopimeloyl-[acp] methyl ester ⇌ carboxyacetyl-[acyl-carrier protein] + Glutaryl-[acp] methyl ester | intracellular | 2.3.1.179, 2.3.1.41 | aq_1717 | -
MNXR61367_i: malonyl-[acyl-carrier protein]-methyl-ester:malonyl-[acyl-carrier protein] C-acyltransferase | CO(2) + holo-[acyl-carrier protein] + 3-Ketoglutaryl-[acp] methyl ester ⇌ carboxyacetyl-[acyl-carrier protein] + Malonyl-[acp] methyl ester | intracellular | 2.3.1.179, 2.3.1.41 | aq_1717 | -
MNXR61372_i: 3-hydroxypimeloyl-[acp]-methyl-ester:NADP+ oxidoreductase | H(+) + NADPH + 3-Ketopimeloyl-[acp] methyl ester ⇌ NADP(+) + 3-Hydroxypimeloyl-[acp] methyl ester | intracellular | 1.1.1.100 | aq_1716 | -
MNXR61373_i: 3-hydroxypimeloyl-[acp]-methyl-ester hydro-lyase | H2O + Enoylpimeloyl-[acp] methyl ester ⇌ 3-Hydroxypimeloyl-[acp] methyl ester | intracellular | 4.2.1.59 | aq_056 | -
MNXR59728_i: R04869 | 2 H2O + Holo-[carboxylase] ⇌ Biocytin + 2 a peptide | intracellular | 3.4.-.- | aq_2204 | -